A KEGG organism pathway
Organism: Edwardsiella sp. EA181011 (Prokaryotes > Bacteria > Enterobacteria > Edwardsiella)
Genes are placed on KEGG's reference pathway by orthology. The organism may not use every step.
Only part of this genome's gene assignments is listed here.

[Reaction sequence 1]
1. UDP-N-acetyl-alpha-D-glucosamine => UDP-3-O-(3-hydroxytetradecanoyl)-N-acetylglucosamine. (3R)-3-Hydroxytetradecanoyl-[acyl-carrier protein] + UDP-N-acetyl-alpha-D-glucosamine <=> Acyl-carrier protein + UDP-3-O-(3-hydroxytetradecanoyl)-N-acetylglucosamine (R04567, EC 2.3.1.129). Catalysed by UDP-N-acetylglucosamine acyltransferase: QY76_16580.
2. UDP-3-O-(3-hydroxytetradecanoyl)-N-acetylglucosamine => UDP-3-O-(3-hydroxytetradecanoyl)-D-glucosamine. UDP-3-O-(3-hydroxytetradecanoyl)-N-acetylglucosamine + H2O <=> UDP-3-O-(3-hydroxytetradecanoyl)-D-glucosamine + Acetate (R04587, EC 3.5.1.108). Catalysed by UDP-3-O-[3-hydroxymyristoyl] N-acetylglucosamine deacetylase: lpxC (QY76_17070).
3. UDP-3-O-(3-hydroxytetradecanoyl)-D-glucosamine => UDP-2,3-bis(3-hydroxytetradecanoyl)glucosamine. UDP-3-O-(3-hydroxytetradecanoyl)-D-glucosamine + (3R)-3-Hydroxytetradecanoyl-[acyl-carrier protein] <=> UDP-2,3-bis(3-hydroxytetradecanoyl)glucosamine + Acyl-carrier protein (R04550, EC 2.3.1.191). Catalysed by UDP-3-O-[3-hydroxymyristoyl] glucosamine N-acyltransferase: lpxD (QY76_16590).
4. UDP-2,3-bis(3-hydroxytetradecanoyl)glucosamine => Lipid X. UDP-2,3-bis(3-hydroxytetradecanoyl)glucosamine + H2O <=> UMP + Lipid X (R04549, EC 3.6.1.54). Catalysed by UDP-2,3-diacylglucosamine hydrolase: QY76_07015.
5. UDP-2,3-bis(3-hydroxytetradecanoyl)glucosamine + Lipid X => Lipid A disaccharide. UDP-2,3-bis(3-hydroxytetradecanoyl)glucosamine + Lipid X <=> UDP + Lipid A disaccharide (R04606, EC 2.4.1.182). Catalysed by lipid-A-disaccharide synthase: lpxB (QY76_16575).
6. Lipid A disaccharide => 2,3,2'3'-Tetrakis(3-hydroxytetradecanoyl)-D-glucosaminyl-1,6-beta-D-glucosamine 1,4'-bisphosphate. ATP + Lipid A disaccharide <=> ADP + 2,3,2'3'-Tetrakis(3-hydroxytetradecanoyl)-D-glucosaminyl-1,6-beta-D-glucosamine 1,4'-bisphosphate (R04657, EC 2.7.1.130). Catalysed by tetraacyldisaccharide 4'-kinase: lpxK (QY76_09465).
7. 2,3,2'3'-Tetrakis(3-hydroxytetradecanoyl)-D-glucosaminyl-1,6-beta-D-glucosamine 1,4'-bisphosphate => 3-Deoxy-D-manno-octulosonyl-lipid IV(A). 2,3,2'3'-Tetrakis(3-hydroxytetradecanoyl)-D-glucosaminyl-1,6-beta-D-glucosamine 1,4'-bisphosphate + CMP-3-deoxy-D-manno-octulosonate <=> 3-Deoxy-D-manno-octulosonyl-lipid IV(A) + CMP (R04658, EC 2.4.99.12). Catalysed by 3-deoxy-D-manno-octulosonic-acid transferase: QY76_02490.
8. 3-Deoxy-D-manno-octulosonyl-lipid IV(A) => KDO2-lipid IVA. 3-Deoxy-D-manno-octulosonyl-lipid IV(A) + CMP-3-deoxy-D-manno-octulosonate <=> KDO2-lipid IVA + CMP (R05074, EC 2.4.99.13). Catalysed by 3-deoxy-D-manno-octulosonic-acid transferase: QY76_02490.
9. KDO2-lipid IVA => Lauroyl-KDO2-lipid IV(A). Dodecanoyl-[acyl-carrier protein] + KDO2-lipid IVA <=> Lauroyl-KDO2-lipid IV(A) + Acyl-carrier protein (R05146, EC 2.3.1.241). Catalysed by Kdo2-lipid IVA lauroyltransferase/acyltransferase: QY76_00570.
10. Lauroyl-KDO2-lipid IV(A) => KDO2-lipid A. Tetradecanoyl-[acp] + Lauroyl-KDO2-lipid IV(A) <=> KDO2-lipid A + Acyl-carrier protein (R05075, EC 2.3.1.243). Catalysed by lauroyl-Kdo2-lipid IVA myristoyltransferase: QY76_12695.

[Further reactions]
1-Dephospho-KDO2-lipid A => 1-PEtN-KDO2-lipid A. Phosphatidylethanolamine + 1-Dephospho-KDO2-lipid A <=> Diacylglycerol + 1-PEtN-KDO2-lipid A (R12202, EC 2.7.8.43). Catalysed by lipid A ethanolaminephosphotransferase: QY76_14165.
Undecaprenyl phosphate alpha-L-Ara4N + 2,3,2'3'-Tetrakis(3-hydroxytetradecanoyl)-D-glucosaminyl-1,6-beta-D-glucosamine 1,4'-bisphosphate => Lipid IIA. Undecaprenyl phosphate alpha-L-Ara4N + 2,3,2'3'-Tetrakis(3-hydroxytetradecanoyl)-D-glucosaminyl-1,6-beta-D-glucosamine 1,4'-bisphosphate <=> Lipid IIA + di-trans,poly-cis-Undecaprenyl phosphate (R09773, EC 2.4.2.43). Catalysed by 4-amino-4-deoxy-L-arabinose transferase: arnT (QY76_13715).
Lipid IIA => Lipid IIB. Palmitoylphosphatidylcholine + Lipid IIA <=> 2-Acyl-sn-glycero-3-phosphocholine + Lipid IIB (R12206, EC 2.3.1.251). Catalysed by lipid IVA palmitoyltransferase: QY76_07075.
2,3,2'3'-Tetrakis(3-hydroxytetradecanoyl)-D-glucosaminyl-1,6-beta-D-glucosamine 1,4'-bisphosphate => Lipid IVB. Palmitoylphosphatidylcholine + 2,3,2'3'-Tetrakis(3-hydroxytetradecanoyl)-D-glucosaminyl-1,6-beta-D-glucosamine 1,4'-bisphosphate <=> 2-Acyl-sn-glycero-3-phosphocholine + Lipid IVB (R12187, EC 2.3.1.251). Catalysed by lipid IVA palmitoyltransferase: QY76_07075.
Undecaprenyl phosphate alpha-L-Ara4N + Lipid IVB => Lipid IIB. Undecaprenyl phosphate alpha-L-Ara4N + Lipid IVB <=> Lipid IIB + di-trans,poly-cis-Undecaprenyl phosphate (R12207, EC 2.4.2.43). Catalysed by 4-amino-4-deoxy-L-arabinose transferase: arnT.
Deacyl-lipid IVA => Deacyl-lipid IVB. Palmitoylphosphatidylcholine + Deacyl-lipid IVA <=> 2-Acyl-sn-glycero-3-phosphocholine + Deacyl-lipid IVB (R12200, EC 2.3.1.251). Catalysed by lipid IVA palmitoyltransferase: QY76_07075.
KDO2-lipid IVA => (9Z)-Hexadec-9-enoyl-KDO2-lipid IV(A). Hexadecenoyl-[acyl-carrier protein] + KDO2-lipid IVA <=> (9Z)-Hexadec-9-enoyl-KDO2-lipid IV(A) + Acyl-carrier protein (R10906, EC 2.3.1.242). Catalysed by KDO2-lipid IV(A) palmitoleoyltransferase: QY76_05725.
(9Z)-Hexadec-9-enoyl-KDO2-lipid IV(A) => Palmitoleoyl-myristoyl-KDO2-lipid A. Tetradecanoyl-[acp] + (9Z)-Hexadec-9-enoyl-KDO2-lipid IV(A) <=> Palmitoleoyl-myristoyl-KDO2-lipid A + Acyl-carrier protein (R12197, EC 2.3.1.243). Catalysed by lauroyl-Kdo2-lipid IVA myristoyltransferase: QY76_12695.
Undecaprenyl phosphate alpha-L-Ara4N + KDO2-lipid A => alpha-Kdo-(2->4)-alpha-Kdo-(2->6)-[4-P-L-Ara4N]-lipid A. KDO2-lipid A + Undecaprenyl phosphate alpha-L-Ara4N <=> alpha-Kdo-(2->4)-alpha-Kdo-(2->6)-[4-P-L-Ara4N]-lipid A + di-trans,poly-cis-Undecaprenyl phosphate (R09781, EC 2.4.2.43). Catalysed by 4-amino-4-deoxy-L-arabinose transferase: arnT.
KDO2-lipid A => KDO2-lipid A 1-(2-aminoethyl diphosphate). Phosphatidylethanolamine + KDO2-lipid A <=> Diacylglycerol + KDO2-lipid A 1-(2-aminoethyl diphosphate) (R11555, EC 2.7.8.43). Catalysed by lipid A ethanolaminephosphotransferase: QY76_14165.
KDO2-lipid A 1-(2-aminoethyl diphosphate) => KDO2-lipid A 1,4'-bis(2-aminoethyl diphosphate). Phosphatidylethanolamine + KDO2-lipid A 1-(2-aminoethyl diphosphate) <=> Diacylglycerol + KDO2-lipid A 1,4'-bis(2-aminoethyl diphosphate) (R11557, EC 2.7.8.43). Catalysed by lipid A ethanolaminephosphotransferase: QY76_14165.
KDO2-lipid A => C16-KDO2-lipid A. Palmitoylphosphatidylcholine + KDO2-lipid A <=> 2-Acyl-sn-glycero-3-phosphocholine + C16-KDO2-lipid A (R12211, EC 2.3.1.251). Catalysed by lipid IVA palmitoyltransferase: QY76_07075.
Octadecanoyl-[acyl-carrier protein] + H. pylori KDO2-lipid IVA <=> Stearoyl-KDO2-lipid IVA + Acyl-carrier protein (R12193, EC 2.3.1.-). Catalysed by Kdo2-lipid IVA lauroyltransferase/acyltransferase: QY76_00570.
3-Deoxy-D-manno-octulosonyl-lipid IV(A) + CMP-3-deoxy-D-manno-octulosonate <=> Di[3-deoxy-D-manno-octulosonyl]-lipid IV(A) + CMP (R06285, EC 2.4.99.13). Catalysed by 3-deoxy-D-manno-octulosonic-acid transferase: QY76_02490.

[Other genes on the map]
QY76_02450: ADP-heptose--LPS heptosyltransferase [K02841; EC 2.4.99.23]
QY76_02445: ADP-heptose--LPS heptosyltransferase [K02843; EC 2.4.99.24]
QY76_02480: glycosyl transferase family 1 [K02844; EC 2.4.1.-]
QY76_02475: glycosyl transferase family 9 [K02849; EC 2.4.99.25]

Name of this pathway: Lipopolysaccharide biosynthesis - Edwardsiella sp. EA181011
KEGG pathway edw00540
Class: Metabolism > Glycan biosynthesis and metabolism

[Modules complete in this genome]
KDO2-lipid A biosynthesis, Raetz pathway, LpxL-LpxM type (M00060)
